# Biosynthesis of cofactors - Providencia rustigianii (part 1 of 2)
KEGG pathway prj01240
Organism: Providencia rustigianii (Prokaryotes > Bacteria > Enterobacteria > Providencia)
Genes are placed on KEGG's reference pathway by orthology. The organism may not use every step.
Class: Pathway map

## Heme biosynthesis, plants and bacteria, glutamate => heme (module M00121, complete in this genome)
Step 1: L-Glutamate => L-Glutamyl-tRNA(Glu). tRNA(Glu) + L-Glutamate + ATP <=> L-Glutamyl-tRNA(Glu) + Diphosphate + AMP (R05578, EC 6.1.1.17). Catalysed by glutamyl-tRNA synthetase: gltX (NCTC6933_02428).
Step 2: L-Glutamyl-tRNA(Glu) => (S)-4-Amino-5-oxopentanoate. L-Glutamyl-tRNA(Glu) + NADPH + H+ <=> (S)-4-Amino-5-oxopentanoate + tRNA(Glu) + NADP+ (R04109, EC 1.2.1.70). Catalysed by glutamyl-tRNA reductase: hemA (NCTC6933_01752).
Step 3: (S)-4-Amino-5-oxopentanoate => 5-Aminolevulinate. 5-Aminolevulinate <=> (S)-4-Amino-5-oxopentanoate (R02272, EC 5.4.3.8). Catalysed by glutamate-1-semialdehyde 2,1-aminomutase: hemL (NCTC6933_03002).
Step 4: 5-Aminolevulinate => Porphobilinogen. 2 5-Aminolevulinate <=> Porphobilinogen + 2 H2O (R00036, EC 4.2.1.24). Catalysed by porphobilinogen synthase: hemB (NCTC6933_01984).
Step 5: Porphobilinogen => Hydroxymethylbilane. 4 Porphobilinogen + H2O <=> Hydroxymethylbilane + 4 Ammonia (R00084, EC 2.5.1.61). Catalysed by hydroxymethylbilane synthase: hemC (NCTC6933_03730).
Step 6: Hydroxymethylbilane => Uroporphyrinogen III. Hydroxymethylbilane <=> Uroporphyrinogen III + H2O (R03165, EC 4.2.1.75). Catalysed by uroporphyrinogen-III synthase: NCTC6933_03731.
Step 7: Uroporphyrinogen III => Coproporphyrinogen III. Uroporphyrinogen III <=> Coproporphyrinogen III + 4 CO2 (R03197, EC 4.1.1.37). Catalysed by uroporphyrinogen decarboxylase: hemE (NCTC6933_00480).
Step 8: Coproporphyrinogen III => Protoporphyrinogen IX. Coproporphyrinogen III + Oxygen <=> Protoporphyrinogen IX + 2 CO2 + 2 H2O (R03220, EC 1.3.3.3). Catalysed by coproporphyrinogen III oxidase: hemF (NCTC6933_02496). Alternatively: Coproporphyrinogen III + 2 S-Adenosyl-L-methionine <=> Protoporphyrinogen IX + 2 CO2 + 2 L-Methionine + 2 5'-Deoxyadenosine (R06895, EC 1.3.98.3). Catalysed by oxygen-independent coproporphyrinogen III oxidase: hemN_2 (NCTC6933_00309).
Step 9: Protoporphyrinogen IX => Protoporphyrin. Protoporphyrinogen IX + 3 Quinone <=> Protoporphyrin + 3 Hydroquinone (R09489, EC 1.3.5.3). Catalysed by menaquinone-dependent protoporphyrinogen oxidase: hemG (NCTC6933_00652).
Step 10: Protoporphyrin => Heme. Protoporphyrin + Fe2+ <=> Heme + 2 H+ (R00310, EC 4.98.1.1). Catalysed by protoporphyrin/coproporphyrin ferrochelatase: hemH (NCTC6933_02971).

## Riboflavin biosynthesis, plants and bacteria, GTP => riboflavin/FMN/FAD (module M00125, complete in this genome)
Step 1: GTP => 2,5-Diamino-6-(5-phospho-D-ribosylamino)pyrimidin-4(3H)-one. GTP + 4 H2O <=> Formate + 2,5-Diamino-6-(5-phospho-D-ribosylamino)pyrimidin-4(3H)-one + 2 Orthophosphate (R00425, EC 3.5.4.25). Catalysed by GTP cyclohydrolase II: ribA (NCTC6933_01983).
Step 2: 2,5-Diamino-6-(5-phospho-D-ribosylamino)pyrimidin-4(3H)-one => 5-Amino-6-(5'-phosphoribosylamino)uracil. 2,5-Diamino-6-(5-phospho-D-ribosylamino)pyrimidin-4(3H)-one + H2O <=> 5-Amino-6-(5'-phosphoribosylamino)uracil + Ammonia (R03459, EC 3.5.4.26). Catalysed by diaminohydroxyphosphoribosylaminopyrimidine deaminase / 5-amino-6-(5-phosphoribosylamino)uracil reductase: ribD_1 (NCTC6933_00804).
Step 3: 5-Amino-6-(5'-phosphoribosylamino)uracil => 5-Amino-6-(5'-phospho-D-ribitylamino)uracil. 5-Amino-6-(5'-phospho-D-ribitylamino)uracil + NADP+ <=> 5-Amino-6-(5'-phosphoribosylamino)uracil + NADPH + H+ (R03458, EC 1.1.1.193). Catalysed by diaminohydroxyphosphoribosylaminopyrimidine deaminase / 5-amino-6-(5-phosphoribosylamino)uracil reductase: ribD_1.
Step 4: 5-Amino-6-(5'-phospho-D-ribitylamino)uracil => 5-Amino-6-(1-D-ribitylamino)uracil. 5-Amino-6-(5'-phospho-D-ribitylamino)uracil + H2O <=> 5-Amino-6-(1-D-ribitylamino)uracil + Orthophosphate (R07280, EC 3.1.3.104). Catalysed by FMN hydrolase / 5-amino-6-(5-phospho-D-ribitylamino)uracil phosphatase: yfnB (NCTC6933_03723).
Step 5: New starting compound: D-Ribulose 5-phosphate => L-3,4-Dihydroxybutan-2-one 4-phosphate. D-Ribulose 5-phosphate <=> L-3,4-Dihydroxybutan-2-one 4-phosphate + Formate (R07281, EC 4.1.99.12). Catalysed by 3,4-dihydroxy 2-butanone 4-phosphate synthase: ribB (NCTC6933_03225).
Step 6: 5-Amino-6-(1-D-ribitylamino)uracil + L-3,4-Dihydroxybutan-2-one 4-phosphate => 6,7-Dimethyl-8-(D-ribityl)lumazine. 5-Amino-6-(1-D-ribitylamino)uracil + L-3,4-Dihydroxybutan-2-one 4-phosphate <=> 6,7-Dimethyl-8-(D-ribityl)lumazine + 2 H2O + Orthophosphate (R04457, EC 2.5.1.78). Catalysed by 6,7-dimethyl-8-ribityllumazine synthase: ribH (NCTC6933_00806).
Step 7: 6,7-Dimethyl-8-(D-ribityl)lumazine => Riboflavin. 2 6,7-Dimethyl-8-(D-ribityl)lumazine <=> Riboflavin + 5-Amino-6-(1-D-ribitylamino)uracil (R00066, EC 2.5.1.9). Catalysed by riboflavin synthase: ribE (NCTC6933_01673).
Step 8: Riboflavin => FMN. ATP + Riboflavin <=> ADP + FMN (R00549, EC 2.7.1.26). Catalysed by riboflavin kinase / FMN adenylyltransferase: ribF (NCTC6933_00742).
Step 9: FMN => FAD. ATP + FMN <=> Diphosphate + FAD (R00161, EC 2.7.7.2). Catalysed by riboflavin kinase / FMN adenylyltransferase: ribF.

## Menaquinone biosynthesis, chorismate (+ polyprenyl-PP) => menaquinol (module M00116, complete in this genome)
Step 1: Chorismate <=> Isochorismate (R01717, EC 5.4.4.2). Catalysed by menaquinone-specific isochorismate synthase: menF (NCTC6933_02324).
Step 2: Isochorismate => 2-Succinyl-5-enolpyruvyl-6-hydroxy-3-cyclohexene-1-carboxylate. Isochorismate + 2-Oxoglutarate <=> 2-Succinyl-5-enolpyruvyl-6-hydroxy-3-cyclohexene-1-carboxylate + CO2 (R08165, EC 2.2.1.9). Catalysed by 2-succinyl-5-enolpyruvyl-6-hydroxy-3-cyclohexene-1-carboxylate synthase: menD (NCTC6933_02323).
Step 3: 2-Succinyl-5-enolpyruvyl-6-hydroxy-3-cyclohexene-1-carboxylate => (1R,6R)-6-Hydroxy-2-succinylcyclohexa-2,4-diene-1-carboxylate. 2-Succinyl-5-enolpyruvyl-6-hydroxy-3-cyclohexene-1-carboxylate <=> (1R,6R)-6-Hydroxy-2-succinylcyclohexa-2,4-diene-1-carboxylate + Pyruvate (R08166, EC 4.2.99.20). Catalysed by 2-succinyl-6-hydroxy-2,4-cyclohexadiene-1-carboxylate synthase: menH (NCTC6933_02322).
Step 4: (1R,6R)-6-Hydroxy-2-succinylcyclohexa-2,4-diene-1-carboxylate => 2-Succinylbenzoate. 2-Succinylbenzoate + H2O <=> (1R,6R)-6-Hydroxy-2-succinylcyclohexa-2,4-diene-1-carboxylate (R04031, EC 4.2.1.113). Catalysed by o-succinylbenzoate synthase: menC (NCTC6933_02320).
Step 5: 2-Succinylbenzoate => 2-Succinylbenzoyl-CoA. ATP + 2-Succinylbenzoate + CoA <=> AMP + Diphosphate + 2-Succinylbenzoyl-CoA (R04030, EC 6.2.1.26). Catalysed by o-succinylbenzoate---CoA ligase: menE (NCTC6933_02319).
Step 6: 2-Succinylbenzoyl-CoA => 1,4-Dihydroxy-2-naphthoyl-CoA. 2-Succinylbenzoyl-CoA <=> 1,4-Dihydroxy-2-naphthoyl-CoA + H2O (R07263, EC 4.1.3.36). Catalysed by naphthoate synthase: menB (NCTC6933_02321).
Step 7: 1,4-Dihydroxy-2-naphthoyl-CoA => 1,4-Dihydroxy-2-naphthoate. 1,4-Dihydroxy-2-naphthoyl-CoA + H2O <=> 1,4-Dihydroxy-2-naphthoate + CoA (R07262, EC 3.1.2.28). Catalysed by 1,4-dihydroxy-2-naphthoyl-CoA hydrolase: ydiI (NCTC6933_01658).
Step 8: 1,4-Dihydroxy-2-naphthoate + all-trans-Polyprenyl diphosphate => Demethylmenaquinol. all-trans-Polyprenyl diphosphate + 1,4-Dihydroxy-2-naphthoate <=> Demethylmenaquinol + Diphosphate + CO2 (R10757, EC 2.5.1.74). Catalysed by 1,4-dihydroxy-2-naphthoate polyprenyltransferase: menA (NCTC6933_03876).
Step 9: Demethylmenaquinol => Menaquinol. Demethylmenaquinol + S-Adenosyl-L-methionine <=> Menaquinol + S-Adenosyl-L-homocysteine (R09736, EC 2.1.1.163). Catalysed by demethylmenaquinone methyltransferase / 2-methoxy-6-polyprenyl-1,4-benzoquinol methylase: ubiE (NCTC6933_00635).

## Ubiquinone biosynthesis, prokaryotes, chorismate (+ polyprenyl-PP) => ubiquinol (module M00117, complete in this genome)
Step 1: Chorismate <=> 4-Hydroxybenzoate. 4-Hydroxybenzoate + Pyruvate <=> Chorismate (R01302, EC 4.1.3.40). Catalysed by chorismate lyase: ubiC (NCTC6933_00509).
Step 2: 4-Hydroxybenzoate + all-trans-Polyprenyl diphosphate => 4-Hydroxy-3-polyprenylbenzoate. all-trans-Polyprenyl diphosphate + 4-Hydroxybenzoate <=> 4-Hydroxy-3-polyprenylbenzoate + Diphosphate (R05000, EC 2.5.1.39). Catalysed by 4-hydroxybenzoate polyprenyltransferase: ubiA (NCTC6933_00510).
Step 3: 4-Hydroxy-3-polyprenylbenzoate => 2-Polyprenylphenol. 2-Polyprenylphenol + CO2 <=> 4-Hydroxy-3-polyprenylbenzoate (R04985, EC 4.1.1.98). Catalysed by 4-hydroxy-3-polyprenylbenzoate decarboxylase: ubiD (NCTC6933_00645); flavin prenyltransferase: pad1 (NCTC6933_02358).
Step 4: 2-Polyprenylphenol => 2-Polyprenyl-6-hydroxyphenol. 2-Polyprenylphenol + NADPH + H+ + Oxygen <=> 2-Polyprenyl-6-hydroxyphenol + NADP+ + H2O (R08768, EC 1.14.13.240). Catalysed by 2-polyprenylphenol 6-hydroxylase: ubiF_2 (NCTC6933_02717).
Step 5: 2-Polyprenyl-6-hydroxyphenol => 2-Polyprenyl-6-methoxyphenol. 2-Polyprenyl-6-hydroxyphenol + S-Adenosyl-L-methionine <=> 2-Polyprenyl-6-methoxyphenol + S-Adenosyl-L-homocysteine (R08769, EC 2.1.1.222). Catalysed by 2-polyprenyl-6-hydroxyphenyl methylase / 3-demethylubiquinone-9 3-methyltransferase: ubiG (NCTC6933_02310).
Step 6: 2-Polyprenyl-6-methoxyphenol => 2-Methoxy-6-all-trans-polyprenyl-1,4-benzoquinol. 2-Polyprenyl-6-methoxyphenol + Oxygen <=> 2-Methoxy-6-all-trans-polyprenyl-1,4-benzoquinol + H2O (R12658, EC 1.14.13.-). Catalysed by 2-octaprenyl-6-methoxyphenol hydroxylase: ubiH (NCTC6933_02718).
Step 7: 2-Methoxy-6-all-trans-polyprenyl-1,4-benzoquinol => 5-Methoxy-2-methyl-3-(all-trans-polyprenyl)benzene-1,4-diol. S-Adenosyl-L-methionine + 2-Methoxy-6-all-trans-polyprenyl-1,4-benzoquinol <=> S-Adenosyl-L-homocysteine + 5-Methoxy-2-methyl-3-(all-trans-polyprenyl)benzene-1,4-diol (R09737, EC 2.1.1.201). Catalysed by demethylmenaquinone methyltransferase / 2-methoxy-6-polyprenyl-1,4-benzoquinol methylase: ubiE.
Step 8: 5-Methoxy-2-methyl-3-(all-trans-polyprenyl)benzene-1,4-diol => 3-Demethylubiquinol. 5-Methoxy-2-methyl-3-(all-trans-polyprenyl)benzene-1,4-diol + Reduced acceptor + Oxygen <=> 3-Demethylubiquinol + Acceptor + H2O (R12067, EC 1.14.99.60). Catalysed by 3-demethoxyubiquinol 3-hydroxylase: ubiF_1 (NCTC6933_01069).
Step 9: 3-Demethylubiquinol => Ubiquinol. S-Adenosyl-L-methionine + 3-Demethylubiquinol <=> S-Adenosyl-L-homocysteine + Ubiquinol (R12657, EC 2.1.1.64). Catalysed by 2-polyprenyl-6-hydroxyphenyl methylase / 3-demethylubiquinone-9 3-methyltransferase: ubiG.

## Tetrahydrofolate biosynthesis, GTP => THF (module M00126, complete in this genome)
Step 1: GTP => Formamidopyrimidine nucleoside triphosphate. GTP + H2O <=> Formamidopyrimidine nucleoside triphosphate (R00428, EC 3.5.4.16). Catalysed by GTP cyclohydrolase IA: folE (NCTC6933_01212).
Step 2: Formamidopyrimidine nucleoside triphosphate => 2,5-Diaminopyrimidine nucleoside triphosphate. Formamidopyrimidine nucleoside triphosphate + H2O <=> 2,5-Diaminopyrimidine nucleoside triphosphate + Formate (R05046, EC 3.5.4.16). Catalysed by GTP cyclohydrolase IA: folE.
Step 3: 2,5-Diaminopyrimidine nucleoside triphosphate <=> 2,5-Diamino-6-(5'-triphosphoryl-3',4'-trihydroxy-2'-oxopentyl)-amino-4-oxopyrimidine (R05048, EC 3.5.4.16). Catalysed by GTP cyclohydrolase IA: folE.
Step 4: 2,5-Diamino-6-(5'-triphosphoryl-3',4'-trihydroxy-2'-oxopentyl)-amino-4-oxopyrimidine => 7,8-Dihydroneopterin 3'-triphosphate. 7,8-Dihydroneopterin 3'-triphosphate + H2O <=> 2,5-Diamino-6-(5'-triphosphoryl-3',4'-trihydroxy-2'-oxopentyl)-amino-4-oxopyrimidine (R04639, EC 3.5.4.16). Catalysed by GTP cyclohydrolase IA: folE.
Step 5: 7,8-Dihydroneopterin 3'-triphosphate => Dihydroneopterin phosphate. 7,8-Dihydroneopterin 3'-triphosphate + H2O <=> Dihydroneopterin phosphate + Diphosphate (R04638, EC 3.6.1.67). Catalysed by dihydroneopterin triphosphate diphosphatase: nudB (NCTC6933_01795).
Step 6: Dihydroneopterin phosphate => 7,8-Dihydroneopterin. Reaction R04621. No gene is listed for this step.
Alternative to steps 5-6: 7,8-Dihydroneopterin 3'-triphosphate => 7,8-Dihydroneopterin. 7,8-Dihydroneopterin 3'-triphosphate + 3 H2O <=> 7,8-Dihydroneopterin + 3 Orthophosphate (R04620, EC 3.1.3.1). Catalysed by alkaline phosphatase: phoA (NCTC6933_00672).
Step 7: 7,8-Dihydroneopterin => 6-(Hydroxymethyl)-7,8-dihydropterin. 7,8-Dihydroneopterin <=> Glycolaldehyde + 6-(Hydroxymethyl)-7,8-dihydropterin (R03504, EC 4.1.2.25). Catalysed by 7,8-dihydroneopterin aldolase/epimerase/oxygenase: folB (NCTC6933_03235).
Step 8: 6-(Hydroxymethyl)-7,8-dihydropterin => 6-Hydroxymethyl-7,8-dihydropterin diphosphate. ATP + 6-(Hydroxymethyl)-7,8-dihydropterin <=> AMP + 6-Hydroxymethyl-7,8-dihydropterin diphosphate (R03503, EC 2.7.6.3). Catalysed by 2-amino-4-hydroxy-6-hydroxymethyldihydropteridine diphosphokinase: folK (NCTC6933_03009).
Step 9: From the product of step 7: 6-(Hydroxymethyl)-7,8-dihydropterin => Dihydropteroate. 6-(Hydroxymethyl)-7,8-dihydropterin + 4-Aminobenzoate <=> Dihydropteroate + H2O (R03066, EC 2.5.1.15). Catalysed by dihydropteroate synthase: folP (NCTC6933_03638).
Step 10: From the product of step 8: 6-Hydroxymethyl-7,8-dihydropterin diphosphate => Dihydropteroate. 6-Hydroxymethyl-7,8-dihydropterin diphosphate + 4-Aminobenzoate <=> Diphosphate + Dihydropteroate (R03067, EC 2.5.1.15). Catalysed by dihydropteroate synthase: folP.
Step 11: Dihydropteroate => Dihydrofolate. ATP + Dihydropteroate + L-Glutamate <=> ADP + Orthophosphate + Dihydrofolate (R02237, EC 6.3.2.12, 6.3.2.17). Catalysed by dihydrofolate synthase / folylpolyglutamate synthase: folC (NCTC6933_02362).
Step 12: Dihydrofolate <=> Tetrahydrofolate. Tetrahydrofolate + NAD+ <=> Dihydrofolate + NADH + H+ (R00936, EC 1.5.1.3). Catalysed by dihydrofolate reductase: folA (NCTC6933_03211). Alternatively: Tetrahydrofolate + NADP+ <=> Dihydrofolate + NADPH + H+ (R00939, EC 1.5.1.3). Catalysed by dihydrofolate reductase: folA.

## Thiamine biosynthesis, prokaryotes, AIR (+ DXP/tyrosine) => TMP/TPP (module M00127, complete in this genome)
Step 1: Sulfur-carrier protein => Adenylyl-[sulfur-carrier protein]. Sulfur-carrier protein + ATP <=> Adenylyl-[sulfur-carrier protein] + Diphosphate (R07459, EC 2.7.7.73). Catalysed by sulfur carrier protein ThiS adenylyltransferase: thiF (NCTC6933_00458).
Step 2: Adenylyl-[sulfur-carrier protein] => Thiocarboxy-[sulfur-carrier protein]. [Enzyme]-S-sulfanylcysteine + Adenylyl-[sulfur-carrier protein] + Reduced acceptor <=> AMP + Thiocarboxy-[sulfur-carrier protein] + [Enzyme]-cysteine + Acceptor (R07461, EC 2.8.1.4). Catalysed by tRNA uracil 4-sulfurtransferase: thiI (NCTC6933_00813).
Step 3: New starting compound: L-Tyrosine => Iminoglycine. L-Tyrosine + S-Adenosyl-L-methionine + Reduced acceptor <=> Iminoglycine + 4-Cresol + 5'-Deoxyadenosine + L-Methionine + Acceptor (R10246, EC 4.1.99.19). Catalysed by 2-iminoacetate synthase: thiH (NCTC6933_00455).
Step 4: 1-Deoxy-D-xylulose 5-phosphate + Iminoglycine + Thiocarboxy-[sulfur-carrier protein] => 2-[(2R,5Z)-2-Carboxy-4-methylthiazol-5(2H)-ylidene]ethyl phosphate. 1-Deoxy-D-xylulose 5-phosphate + Iminoglycine + Thiocarboxy-[sulfur-carrier protein] <=> 2-[(2R,5Z)-2-Carboxy-4-methylthiazol-5(2H)-ylidene]ethyl phosphate + Sulfur-carrier protein + 2 H2O (R10247, EC 2.8.1.10). Catalysed by thiazole synthase: thiG (NCTC6933_00456).
Step 5: 2-[(2R,5Z)-2-Carboxy-4-methylthiazol-5(2H)-ylidene]ethyl phosphate => 2-(2-Carboxy-4-methylthiazol-5-yl)ethyl phosphate. Reaction R09977. No gene is listed for this step.
Step 6: New starting compound: Aminoimidazole ribotide => 4-Amino-2-methyl-5-(phosphooxymethyl)pyrimidine. Aminoimidazole ribotide + S-Adenosyl-L-methionine <=> 4-Amino-2-methyl-5-(phosphooxymethyl)pyrimidine + 5'-Deoxyadenosine + L-Methionine + Formate + CO (R03472, EC 4.1.99.17). Catalysed by phosphomethylpyrimidine synthase: thiC (NCTC6933_00460).
Step 7: 4-Amino-2-methyl-5-(phosphooxymethyl)pyrimidine => 4-Amino-5-hydroxymethyl-2-methylpyrimidine diphosphate. ATP + 4-Amino-2-methyl-5-(phosphooxymethyl)pyrimidine <=> ADP + 4-Amino-5-hydroxymethyl-2-methylpyrimidine diphosphate (R04509, EC 2.7.4.7). Catalysed by hydroxymethylpyrimidine/phosphomethylpyrimidine kinase: thiD (NCTC6933_02142).
Step 8: 4-Amino-5-hydroxymethyl-2-methylpyrimidine diphosphate + 2-(2-Carboxy-4-methylthiazol-5-yl)ethyl phosphate => Thiamin monophosphate. 4-Amino-5-hydroxymethyl-2-methylpyrimidine diphosphate + 2-(2-Carboxy-4-methylthiazol-5-yl)ethyl phosphate <=> Thiamin monophosphate + Diphosphate + CO2 (R10712, EC 2.5.1.3). Catalysed by thiamine-phosphate pyrophosphorylase: thiE (NCTC6933_00459).
Step 9: Thiamin monophosphate => Thiamin diphosphate. ATP + Thiamin monophosphate <=> ADP + Thiamin diphosphate (R00617, EC 2.7.4.16). Catalysed by thiamine-monophosphate kinase: thiL (NCTC6933_00808).

## Siroheme biosynthesis, glutamyl-tRNA => siroheme (module M00846, complete in this genome)
Step 1: L-Glutamyl-tRNA(Glu) => (S)-4-Amino-5-oxopentanoate. Reaction R04109 (hemA), as in step 2 of module M00121.
Step 2: (S)-4-Amino-5-oxopentanoate => 5-Aminolevulinate. Reaction R02272 (hemL), as in step 3 of module M00121.
Step 3: 5-Aminolevulinate => Porphobilinogen. Reaction R00036 (hemB), as in step 4 of module M00121.
Step 4: Porphobilinogen => Hydroxymethylbilane. Reaction R00084 (hemC), as in step 5 of module M00121.
Step 5: Hydroxymethylbilane => Uroporphyrinogen III. Reaction R03165 (NCTC6933_03731), as in step 6 of module M00121.
Step 6: Uroporphyrinogen III => Precorrin 2. 2 S-Adenosyl-L-methionine + Uroporphyrinogen III <=> 2 S-Adenosyl-L-homocysteine + Precorrin 2 (R03194, EC 2.1.1.107). Catalysed by uroporphyrin-III C-methyltransferase / precorrin-2 dehydrogenase / sirohydrochlorin ferrochelatase: cysG (NCTC6933_03106); uroporphyrin-III C-methyltransferase: hemX (NCTC6933_03732).
Step 7: Precorrin 2 => Sirohydrochlorin. Precorrin 2 + NAD+ <=> Sirohydrochlorin + NADH + H+ (R03947, EC 1.3.1.76). Catalysed by uroporphyrin-III C-methyltransferase / precorrin-2 dehydrogenase / sirohydrochlorin ferrochelatase: cysG.
Step 8: Sirohydrochlorin => Siroheme. Siroheme + 2 H+ <=> Fe2+ + Sirohydrochlorin (R02864, EC 4.99.1.4). Catalysed by uroporphyrin-III C-methyltransferase / precorrin-2 dehydrogenase / sirohydrochlorin ferrochelatase: cysG.

## Ubiquinone biosynthesis, O2-independent, prokaryotes, chorismate (+ polyprenyl-PP) => ubiquinol (module M00989, complete in this genome)
Step 1: Chorismate <=> 4-Hydroxybenzoate. Reaction R01302 (ubiC), as in step 1 of module M00117.
Step 2: 4-Hydroxybenzoate + all-trans-Polyprenyl diphosphate => 4-Hydroxy-3-polyprenylbenzoate. Reaction R05000 (ubiA), as in step 2 of module M00117.
Step 3: 4-Hydroxy-3-polyprenylbenzoate => 2-Polyprenylphenol. Reaction R04985 (ubiD, pad1), as in step 3 of module M00117.
Step 4: 2-Polyprenylphenol => 2-Polyprenyl-6-hydroxyphenol. 2-Polyprenylphenol + Prephenate + Acceptor <=> 2-Polyprenyl-6-hydroxyphenol + Phenylpyruvate + CO2 + Reduced acceptor (R13439, EC 1.97.1.15). Catalysed by 2-(all-trans-polyprenyl)phenol 6-hydroxylase (prephenate) UbiU: yhbU_2 (NCTC6933_03608); 2-(all-trans-polyprenyl)phenol 6-hydroxylase (prephenate) UbiV: NCTC6933_03609.
Step 5: 2-Polyprenyl-6-hydroxyphenol => 2-Polyprenyl-6-methoxyphenol. Reaction R08769 (ubiG), as in step 5 of module M00117.
Step 6: 2-Polyprenyl-6-methoxyphenol => 2-Methoxy-6-all-trans-polyprenyl-1,4-benzoquinol. 2-Polyprenyl-6-methoxyphenol + Prephenate + Acceptor <=> 2-Methoxy-6-all-trans-polyprenyl-1,4-benzoquinol + Phenylpyruvate + CO2 + Reduced acceptor (R13440, EC 1.97.1.15). Catalysed by 2-(all-trans-polyprenyl)phenol 6-hydroxylase (prephenate) UbiU: yhbU_2; 2-(all-trans-polyprenyl)phenol 6-hydroxylase (prephenate) UbiV: NCTC6933_03609.
Step 7: 2-Methoxy-6-all-trans-polyprenyl-1,4-benzoquinol => 5-Methoxy-2-methyl-3-(all-trans-polyprenyl)benzene-1,4-diol. Reaction R09737 (ubiE), as in step 7 of module M00117.
Step 8: 5-Methoxy-2-methyl-3-(all-trans-polyprenyl)benzene-1,4-diol => 3-Demethylubiquinol. 5-Methoxy-2-methyl-3-(all-trans-polyprenyl)benzene-1,4-diol + Prephenate + Acceptor <=> 3-Demethylubiquinol + Phenylpyruvate + CO2 + Reduced acceptor (R13441, EC 1.97.1.15). Catalysed by 2-(all-trans-polyprenyl)phenol 6-hydroxylase (prephenate) UbiU: yhbU_2; 2-(all-trans-polyprenyl)phenol 6-hydroxylase (prephenate) UbiV: NCTC6933_03609.
Step 9: 3-Demethylubiquinol => Ubiquinol. Reaction R12657 (ubiG), as in step 9 of module M00117.

## Pyridoxal phosphate biosynthesis, erythrose-4P => pyridoxal-P (module M00124, complete in this genome)
Step 1: D-Erythrose 4-phosphate <=> 4-Phospho-D-erythronate. D-Erythrose 4-phosphate + NAD+ + H2O <=> 4-Phospho-D-erythronate + NADH + H+ (R01825, EC 1.2.1.72). Catalysed by D-erythrose 4-phosphate dehydrogenase: epd (NCTC6933_00869).
Step 2: 4-Phospho-D-erythronate <=> 2-Oxo-3-hydroxy-4-phosphobutanoate. 4-Phospho-D-erythronate + NAD+ <=> 2-Oxo-3-hydroxy-4-phosphobutanoate + NADH + H+ (R04210, EC 1.1.1.290). Catalysed by erythronate-4-phosphate dehydrogenase: pdxB (NCTC6933_02367).
Step 3: 2-Oxo-3-hydroxy-4-phosphobutanoate <=> O-Phospho-4-hydroxy-L-threonine. O-Phospho-4-hydroxy-L-threonine + 2-Oxoglutarate <=> 2-Oxo-3-hydroxy-4-phosphobutanoate + L-Glutamate (R05085, EC 2.6.1.52). Catalysed by phosphoserine aminotransferase: serC_2 (NCTC6933_01314).
Step 4: O-Phospho-4-hydroxy-L-threonine => 2-Amino-3-oxo-4-phosphonooxybutyrate. O-Phospho-4-hydroxy-L-threonine + NAD+ <=> 2-Amino-3-oxo-4-phosphonooxybutyrate + NADH + H+ (R05681, EC 1.1.1.262). Catalysed by 4-hydroxythreonine-4-phosphate dehydrogenase: pdxA (NCTC6933_03207).
Step 5: 2-Amino-3-oxo-4-phosphonooxybutyrate => 3-Amino-2-oxopropyl phosphate. 2-Amino-3-oxo-4-phosphonooxybutyrate <=> 3-Amino-2-oxopropyl phosphate + CO2 (R07406, EC 1.1.1.262). Catalysed by 4-hydroxythreonine-4-phosphate dehydrogenase: pdxA.
Step 6: 3-Amino-2-oxopropyl phosphate => Pyridoxine phosphate. 3-Amino-2-oxopropyl phosphate + 1-Deoxy-D-xylulose 5-phosphate <=> Pyridoxine phosphate + Orthophosphate + 2 H2O (R05838, EC 2.6.99.2). Catalysed by pyridoxine 5-phosphate synthase: pdxJ (NCTC6933_02550).
Step 7: Pyridoxine phosphate => Pyridoxal phosphate. Pyridoxine phosphate + Oxygen <=> Hydrogen peroxide + Pyridoxal phosphate (R00278, EC 1.4.3.5). Catalysed by pyridoxamine 5'-phosphate oxidase: pdxH (NCTC6933_01687).

## De novo pyrimidine biosynthesis, glutamine (+ PRPP) => UMP (module M00051, complete in this genome)
Step 1: L-Glutamine => Carbamoyl phosphate. 2 ATP + L-Glutamine + HCO3- + H2O <=> 2 ADP + Orthophosphate + L-Glutamate + Carbamoyl phosphate (R00575, EC 6.3.5.5). Catalysed by carbamoyl-phosphate synthase large subunit: carB (NCTC6933_00750); carbamoyl-phosphate synthase small subunit: carA (NCTC6933_00749).
